B_obeum (behzadk/ParaGEM): Pentose phosphate pathway
Organism: an organism or community that the file does not name
8 reactions and 10 genes.
The model file names no subsystems; reactions are grouped by the subsystem or pathway that their identifiers have in BiGG, VMH, KEGG or MetaCyc, so a group may be only a fragment of its pathway.

- D-Glucose 6-phosphate <=> Beta D glucose 6 phosphate in the cytosol. Glucose 6 phosphate isomerase (EC 5.3.1.9), encoded by EDM87422_1.
- Alpha-D-Ribose 5-phosphate <=> D-Ribulose 5-phosphate in the cytosol. Ribose-5-phosphate isomerase (EC 5.3.1.6), encoded by EDM85339_1 or EDM86534_1.
- D-Ribulose 5-phosphate <=> D-Xylulose 5-phosphate in the cytosol. Ribulose 5-phosphate 3-epimerase (EC 5.1.3.1), encoded by EDM89075_1.
- Alpha-D-Ribose 5-phosphate + D-Xylulose 5-phosphate <=> Glyceraldehyde 3-phosphate + Sedoheptulose 7-phosphate in the cytosol. Transketolase (EC 2.2.1.1), encoded by EDM85493_1 and EDM85494_1.
- Glyceraldehyde 3-phosphate + Sedoheptulose 7-phosphate <=> D-Erythrose 4-phosphate + D-Fructose 6-phosphate in the cytosol. Transaldolase (EC 2.2.1.2), encoded by EDM85492_1.
- Sedoheptulose 1,7-bisphosphate <=> Dihydroxyacetone phosphate + D-Erythrose 4-phosphate in the cytosol. Sedoheptulose 1,7-bisphosphate D-glyceraldehyde-3-phosphate-lyase (EC 4.1.2.13), encoded by EDM88928_1.
- D-Erythrose 4-phosphate + D-Xylulose 5-phosphate <=> D-Fructose 6-phosphate + Glyceraldehyde 3-phosphate in the cytosol. Transketolase (EC 2.2.1.1), encoded by EDM85493_1 and EDM85494_1.
- ATP + Sedoheptulose 7-phosphate => ADP + H+ + Sedoheptulose 1,7-bisphosphate in the cytosol. Phosphofructokinase (s7p) (EC 2.7.1.11), encoded by EDM85915_1 or EDM88220_1.